One subsystem of AGORA2 Streptococcus pneumoniae GA41538, a genome-scale metabolic model of Streptococcus pneumoniae GA41538, version 2.01: 13 reactions and 9 genes.

- 5-Deoxyadenosine + H2O => 5-deoxyribose + Adenine in the cytosol. 5-deoxyadenosine nuclosidase, no gene assigned.
- S-Adenosyl-L-methionine + H+ => S-Adenosylmethioninamine + CO2 in the cytosol. Adenosylmethionine Decarboxylase (EC 4.1.1.50), no gene assigned.
- L-arginine + H2O => L-citrulline + Ammonium in the cytosol. Arginine deiminase (EC 3.5.3.6), encoded by SPAR72_RS14265.
- L-arginine + H+ => agmatinium(2+) + CO2 in the cytosol. arginine decarboxylase (EC 4.1.1.19), encoded by SPAR72_RS08580.
- agmatinium(2+) + H2O => N-Carbamoylputrescine + Ammonium in the cytosol. Agmantine deiminase (EC 3.5.3.12), encoded by SPAR72_RS08610.
- ATP + CO2 + Ammonium <=> ADP + Carbamoyl phosphate + 2 H+ in the cytosol. Carbamate kinase (EC 2.7.2.2), encoded by SPAR72_RS14275.
- 2-Oxoglutarate + erythro-4-hydroxy-L-glutamate(1-) => 4-hydroxy-2-oxoglutarate(2-) + L-glutamate in the cytosol. L-Erythro-4-Hydroxyglutamate:2-Oxoglutarate Aminotransferase (EC 2.6.1.1), encoded by SPAR72_RS11300.
- ATP + L-glutamate => ADP + L-Glutamate 5-phosphate in the cytosol. glutamate 5-kinase (EC 2.7.2.11), encoded by 760813.3.1013.peg.
- L-Glutamate 5-phosphate + H+ + NADPH <=> L-Glutamate 5-semialdehyde + NADP+ + phosphate in the cytosol. Glutamate-5-semialdehyde dehydrogenase, reversible (EC 1.2.1.41), encoded by 760813.3.1014.peg.
- 5-Methylthioadenosine + H2O => 5-Methylthio-D-ribose + Adenine in the cytosol. methylthioadenosine nucleosidase (EC 3.2.2.16), encoded by SPAR72_RS08960 and SPAR72_RS08960.
- 2-Oxoglutarate + Ornithine => L-Glutamate 5-semialdehyde + L-glutamate in the cytosol. ornithine transaminase (EC 2.6.1.13), no gene assigned.
- NADP+ + L-proline <=> 1-Pyrroline-5-carboxylate + 2 H+ + NADPH in the cytosol. L-ProlineNADP+ 5-oxidoreductase (EC 1.5.1.2), encoded by SPAR72_RS08670.
- NAD+ + L-proline => 1-Pyrroline-5-carboxylate + 2 H+ + NADH in the cytosol. L-ProlineNAD+ 5-Oxidoreductase (EC 1.5.1.2, 1.5.99.8), encoded by SPAR72_RS08670.

Subsystem: Arginine and proline metabolism